2-Oxocarboxylic acid metabolism - Rhodococcus aetherivorans PSBB011
KEGG pathway raet01210
Organism: Rhodococcus aetherivorans PSBB011
The steps and any description are KEGG's general ones. This genome's genes are matched to them by orthology.
Only part of this genome's gene assignments is listed here.
Class: Pathway map

Pyruvate oxidation, pyruvate => acetyl-CoA (module M00307, complete in this genome)
Step 1: Pyruvate + Thiamin diphosphate => 2-(alpha-Hydroxyethyl)thiamine diphosphate. Pyruvate + Thiamin diphosphate <=> 2-(alpha-Hydroxyethyl)thiamine diphosphate + CO2 (R00014, EC 1.2.4.1, 2.2.1.6). Catalysed by pyruvate dehydrogenase E1 component: aceE (JQ505_14800); acetolactate synthase I/III small subunit: ilvN (JQ505_14315).
Step 2: 2-(alpha-Hydroxyethyl)thiamine diphosphate + Enzyme N6-(lipoyl)lysine <=> [Dihydrolipoyllysine-residue acetyltransferase] S-acetyldihydrolipoyllysine + Thiamin diphosphate (R03270, EC 1.2.4.1). Catalysed by pyruvate dehydrogenase E1 component: aceE.
Step 3: [Dihydrolipoyllysine-residue acetyltransferase] S-acetyldihydrolipoyllysine => Acetyl-CoA + Enzyme N6-(dihydrolipoyl)lysine. Reaction R02569.
Alternative to steps 1-3: Pyruvate => Acetyl-CoA. Pyruvate + CoA + NAD+ <=> Acetyl-CoA + CO2 + NADH + H+ (R00209, EC 1.2.1.104). Catalysed by pyruvate dehydrogenase E1 component: aceE; dihydrolipoyl dehydrogenase: lpdA (JQ505_07960), lpdA (JQ505_10785). Alternatively: 2 Reduced ferredoxin + Acetyl-CoA + CO2 + 2 H+ <=> 2 Oxidized ferredoxin + Pyruvate + CoA (R01196, EC 1.2.7.1, 1.2.7.11). Catalysed by 2-oxoglutarate/2-oxoacid ferredoxin oxidoreductase subunit beta: JQ505_05265; pyruvate-ferredoxin/flavodoxin oxidoreductase: nifJ (JQ505_06615). Alternatively: Pyruvate + CoA + Oxidized flavodoxin <=> Acetyl-CoA + CO2 + Reduced flavodoxin (R10866, EC 1.2.8.1). Catalysed by pyruvate-ferredoxin/flavodoxin oxidoreductase: nifJ.
Step 4: Enzyme N6-(dihydrolipoyl)lysine => Enzyme N6-(lipoyl)lysine. Enzyme N6-(dihydrolipoyl)lysine + NAD+ <=> Enzyme N6-(lipoyl)lysine + NADH + H+ (R07618, EC 1.8.1.4). Catalysed by dihydrolipoyl dehydrogenase: lpdA.

Further reactions
Pyruvate => (S)-2-Acetolactate. (S)-2-Acetolactate + CO2 <=> 2 Pyruvate (R00226, EC 2.2.1.6). Catalysed by acetolactate synthase I/III small subunit: ilvN.
2-Oxobutanoate => (S)-2-Aceto-2-hydroxybutanoate. Pyruvate + 2-Oxobutanoate <=> (S)-2-Aceto-2-hydroxybutanoate + CO2 (R08648, EC 2.2.1.6). Catalysed by acetolactate synthase I/III small subunit: ilvN.
N-Acetyl-L-glutamate => N-Acetyl-L-glutamate 5-phosphate. ATP + N-Acetyl-L-glutamate <=> ADP + N-Acetyl-L-glutamate 5-phosphate (R02649, EC 2.7.2.8). Catalysed by acetylglutamate kinase: argB (JQ505_16380).
2-Oxoglutarate => Succinyl-CoA. 2 Reduced ferredoxin + Succinyl-CoA + CO2 + 2 H+ <=> 2 Oxidized ferredoxin + 2-Oxoglutarate + CoA (R01197, EC 1.2.7.11, 1.2.7.3). Catalysed by 2-oxoglutarate/2-oxoacid ferredoxin oxidoreductase subunit beta: JQ505_05265.
2-Oxoglutarate => Succinyl-CoA. 2-Oxoglutarate + CoA + NAD+ <=> Succinyl-CoA + CO2 + NADH + H+ (R08549, EC 1.2.1.105). Catalysed by dihydrolipoyl dehydrogenase: lpdA.
2-Oxoadipate => Glutaryl-CoA. 2-Oxoadipate + CoA + NAD+ <=> Glutaryl-CoA + CO2 + NADH + H+ (R01933, EC 1.2.1.-). Catalysed by dihydrolipoyl dehydrogenase: lpdA.
3-Methyl-2-oxobutanoic acid => 2-Methylpropanoyl-CoA. 3-Methyl-2-oxobutanoic acid + CoA + NAD+ <=> 2-Methylpropanoyl-CoA + CO2 + NADH + H+ (R01210, EC 1.2.1.25). Catalysed by 2-oxoisovalerate dehydrogenase E1 component subunit alpha: pdhA (JQ505_20780); dihydrolipoyl dehydrogenase: lpdA.
(S)-3-Methyl-2-oxopentanoic acid => (S)-2-Methylbutanoyl-CoA. (S)-3-Methyl-2-oxopentanoic acid + CoA + NAD+ <=> (S)-2-Methylbutanoyl-CoA + CO2 + NADH + H+ (R03171, EC 1.2.1.25). Catalysed by 2-oxoisovalerate dehydrogenase E1 component subunit alpha: pdhA; dihydrolipoyl dehydrogenase: lpdA.
4-Methyl-2-oxopentanoate => 3-Methylbutanoyl-CoA. 4-Methyl-2-oxopentanoate + CoA + NAD+ <=> 3-Methylbutanoyl-CoA + CO2 + NADH + H+ (R01651, EC 1.2.1.25). Catalysed by 2-oxoisovalerate dehydrogenase E1 component subunit alpha: pdhA; dihydrolipoyl dehydrogenase: lpdA.

Modules complete in this genome
Pyruvate oxidation, pyruvate => acetyl-CoA (M00307)
